One subsystem of Gut microbiome atlas model msp_0709, a genome-scale metabolic model of Firmicutes bacterium CAG:341 (metagenomic species pangenome msp_0709): 15 reactions.
The model file names no subsystems; reactions are grouped by the subsystem or pathway that their identifiers have in BiGG, VMH, KEGG or MetaCyc, so a group may be only a fragment of its pathway.

- 2-Oxoglutarate + L-2-Aminoadipate ⇌ L-Glutamate + 2-Oxoadipate in the cytosol. L-2-Aminoadipate:2-oxoglutarate aminotransferase (EC 2.6.1.39), no gene assigned.
- 2-Oxoglutarate + N-acetyl-LL-2,6-diaminopimelate ⇌ L-Glutamate + L-2-Acetamido-6-oxopimelate in the cytosol. Acetyl-L,L-diaminopimelate aminotransferase (EC 2.6.1.-), no gene assigned.
- 2-Oxoglutarate + N-Succinyl-L-2,6-diaminopimelate ⇌ L-Glutamate + N-Succinyl-L-2-amino-6-oxopimelate in the cytosol. N-Succinyl-L-2,6-diaminoheptanedioate:2-ocoglytarate (EC 2.6.1.17), no gene assigned.
- CoA + N-Succinyl-L-2-amino-6-oxopimelate → H2O + Succinyl-CoA + tetrahydrodipicolinate in the cytosol. Succinyl-CoA:2,3,4,5-tetrahydropyridine-2,6-dicarboxylate (EC 2.3.1.117), no gene assigned.
- NAD + tetrahydrodipicolinate ⇌ NADH + H+ + Dihydrodipicolinate in the cytosol. 2,3,4,5-Tetrahydrodipicolinate:NAD+ oxidoreductase (EC 1.3.1.26), no gene assigned.
- NADP + tetrahydrodipicolinate ⇌ NADPH + H+ + Dihydrodipicolinate in the cytosol. 2,3,4,5-Tetrahydrodipicolinate:NADP+ oxidoreductase (EC 1.3.1.26), no gene assigned.
- H2O + Acetyl-CoA + tetrahydrodipicolinate ⇌ CoA + L-2-Acetamido-6-oxopimelate in the cytosol. Acetyl-CoA:L-2,3,4,5-tetrahydrodipicolinate N2-acetyltransferase (EC 2.3.1.89), no gene assigned.
- H2O + N-acetyl-LL-2,6-diaminopimelate → Acetate + LL-2,6-Diaminopimelate in the cytosol. N6-Acetyl-LL-2,6-diaminoheptanedioate amidohydrolase (EC 3.5.1.47), no gene assigned.
- LL-2,6-Diaminopimelate ⇌ meso-2,6-Diaminopimelate in the cytosol. LL-2,6-Diaminoheptanedioate 2-epimerase (EC 5.1.1.7), no gene assigned.
- H+ + meso-2,6-Diaminopimelate → CO2 + L-Lysine in the cytosol. meso-2,6-Diaminoheptanedioate carboxy-lyase (EC 4.1.1.20), no gene assigned.
- ATP + meso-2,6-Diaminopimelate + UDP-N-acetylmuramoyl-L-alanyl-D-glutamate → ADP + Phosphate + H+ + UDP-N-acetylmuramoyl-L-alanyl-D-gamma-glutamyl-meso-2-6-diaminopimelate in the cytosol. UDP-N-acetylmuramoyl-L-alanyl-D-glutamate:meso-2,6- (EC 6.3.2.13), no gene assigned.
- ATP + Ala-Ala + UDP-N-acetylmuramoyl-L-alanyl-D-gamma-glutamyl-meso-2-6-diaminopimelate → ADP + Phosphate + H+ + UDP-N-acetylmuramoyl-L-alanyl-D-glutamyl-6-carboxy-L-lysyl-D-alanyl- D-alanine in the cytosol. UDP-N-acetylmuramoyl-L-alanyl-D-glutamyl-meso-2,6- (EC 6.3.2.10, 6.3.2.15), no gene assigned.
- 2-Oxoglutarate + LL-2,6-Diaminopimelate → H2O + L-Glutamate + H+ + tetrahydrodipicolinate in the cytosol. LL-2,6-diaminoheptanedioate:2-oxoglutarate aminotransferase (EC 2.6.1.83), no gene assigned.
- Homocitrate ⇌ H2O + cis-Homoaconitate in the cytosol. 2-Hydroxybutane-1,2,4-tricarboxylate hydro-lyase (EC 4.2.1.36, 4.2.1.79), no gene assigned.
- Homoisocitrate ⇌ H2O + cis-Homoaconitate in the cytosol. Homoisocitrate hydro-lyase (EC 4.2.1.36), no gene assigned.

Subsystem: Lysine biosynthesis